One subsystem of AGORA2 Escherichia coli STEC EH250, a genome-scale metabolic model of Escherichia coli STEC EH250, version 2.01: 1133 reactions (part 1 of 5).

1. 1,5-Diaminopentane diffusion extracellular to periplasm
   1,5-Diaminopentane [extracellular space] ⇌ 1,5-Diaminopentane [periplasm]

2. Lysine/Cadaverine antiporter, periplasmatic
   1,5-Diaminopentane [cytosol] + proton [periplasm] + L-lysine [periplasm] ⇌ 1,5-Diaminopentane [periplasm] + proton [cytosol] + L-lysine [cytosol]

3. L-lysine reversible transport via proton symport, periplasmatic
   proton [periplasm] + L-lysine [periplasm] ⇌ proton [cytosol] + L-lysine [cytosol]

4. L-lysine transport out via proton antiport (cytoplasm to extracellular), periplasmatic
   proton [periplasm] + L-lysine [cytosol] → proton [cytosol] + L-lysine [periplasm]

5. L-lysine diffusion extracellular to periplasm
   L-lysine [extracellular space] ⇌ L-lysine [periplasm]

6. 1,5-Diaminopentane (cadaverine) export, periplasmatic
   1,5-Diaminopentane [cytosol] → 1,5-Diaminopentane [periplasm]

7. 1-hydroxy S-ibuprofen-glucuronide diffusion extracellular to periplasm
   1-hydroxy S-ibuprofen-glucuronide [extracellular space] ⇌ 1-hydroxy S-ibuprofen-glucuronide [periplasm]

8. Glucuronate transport in via proton symport (in),1-hydroxy S-ibuprofen-glucuronide, periplasmatic
   1-hydroxy S-ibuprofen-glucuronide [periplasm] + proton [periplasm] → 1-hydroxy S-ibuprofen-glucuronide [cytosol] + proton [cytosol]

9. beta-glucuronidase reaction product export,1-hydroxy S-ibuprofen, periplasmatic
   1-hydroxy S-ibuprofen [cytosol] → 1-hydroxy S-ibuprofen [periplasm]

10. 1-hydroxy S-ibuprofen diffusion extracellular to periplasm
   1-hydroxy S-ibuprofen [extracellular space] ⇌ 1-hydroxy S-ibuprofen [periplasm]

11. 1-OH-midazolam-glucuronide diffusion extracellular to periplasm
   1-OH-midazolam-glucuronide [extracellular space] ⇌ 1-OH-midazolam-glucuronide [periplasm]

12. Glucuronate transport in via proton symport 1-OH-midazolam-glucuronide, periplasmatic
   1-OH-midazolam-glucuronide [periplasm] + proton [periplasm] → 1-OH-midazolam-glucuronide [cytosol] + proton [cytosol]

13. beta-glucuronidase reaction product export 1-OH-midazolam, periplasmatic
   1-OH-midazolam [cytosol] → 1-OH-midazolam [periplasm]

14. 1-OH-midazolam diffusion extracellular to periplasm
   1-OH-midazolam [extracellular space] ⇌ 1-OH-midazolam [periplasm]

15. 2-Dehydro-3-deoxy-D-gluconate diffusion extracellular to periplasm
   2-Dehydro-3-deoxy-D-gluconate [extracellular space] ⇌ 2-Dehydro-3-deoxy-D-gluconate [periplasm]

16. 2-dehydro-3-deoxy-D-gluconate transport via proton symport, reversible, periplasmatic
   2-Dehydro-3-deoxy-D-gluconate [periplasm] + proton [periplasm] ⇌ 2-Dehydro-3-deoxy-D-gluconate [cytosol] + proton [cytosol]

17. 2-Demethylmenaquinone 8 diffusion extracellular to periplasm
   2-Demethylmenaquinone 8 [extracellular space] ⇌ 2-Demethylmenaquinone 8 [periplasm]

18. 2-Demethylmenaquinone 8 uptake via ABC transporter, periplasmatic
   2-Demethylmenaquinone 8 [periplasm] + ATP [cytosol] + Water [cytosol] → 2-Demethylmenaquinone 8 [cytosol] + ADP [cytosol] + proton [cytosol] + hydrogenphosphate [cytosol]

19. 2-hydroxy-atorvastatin-acyl-glucuronide diffusion extracellular to periplasm
   2-hydroxy-atorvastatin-acyl-glucuronide [extracellular space] ⇌ 2-hydroxy-atorvastatin-acyl-glucuronide [periplasm]

20. Glucuronate transport in via proton symport 2-hydroxy-atorvastatin-acyl-glucuronide, periplasmatic
   2-hydroxy-atorvastatin-acyl-glucuronide [periplasm] + proton [periplasm] → 2-hydroxy-atorvastatin-acyl-glucuronide [cytosol] + proton [cytosol]

21. beta-glucuronidase reaction product export 2-hydroxy-atorvastatin-acid / ortho-hydroxy-atorvastatin acid, periplasmatic
   2-hydroxy-atorvastatin-acid / ortho-hydroxy-atorvastatin acid [cytosol] → 2-hydroxy-atorvastatin-acid / ortho-hydroxy-atorvastatin acid [periplasm]

22. 2-hydroxy-atorvastatin-acid / ortho-hydroxy-atorvastatin acid diffusion extracellular to periplasm
   2-hydroxy-atorvastatin-acid / ortho-hydroxy-atorvastatin acid [extracellular space] ⇌ 2-hydroxy-atorvastatin-acid / ortho-hydroxy-atorvastatin acid [periplasm]

23. 2-hydroxy-atorvastatin-lactone-glucuronide diffusion extracellular to periplasm
   2-hydroxy-atorvastatin-lactone-glucuronide [extracellular space] ⇌ 2-hydroxy-atorvastatin-lactone-glucuronide [periplasm]

24. Glucuronate transport in via proton symport 2-hydroxy-atorvastatin-lactone-glucuronide, periplasmatic
   2-hydroxy-atorvastatin-lactone-glucuronide [periplasm] + proton [periplasm] → 2-hydroxy-atorvastatin-lactone-glucuronide [cytosol] + proton [cytosol]

25. beta-glucuronidase reaction product export 2-hydroxy-atorvastatin-lactone / ortho-hydroxy-atorvastatin lactone, periplasmatic
   2-hydroxy-atorvastatin-lactone / ortho-hydroxy-atorvastatin lactone [cytosol] → 2-hydroxy-atorvastatin-lactone / ortho-hydroxy-atorvastatin lactone [periplasm]

26. 2-hydroxy-atorvastatin-lactone / ortho-hydroxy-atorvastatin lactone diffusion extracellular to periplasm
   2-hydroxy-atorvastatin-lactone / ortho-hydroxy-atorvastatin lactone [extracellular space] ⇌ 2-hydroxy-atorvastatin-lactone / ortho-hydroxy-atorvastatin lactone [periplasm]

27. 2-hydroxy S-ibuprofen-glucuronide diffusion extracellular to periplasm
   2-hydroxy S-ibuprofen-glucuronide [extracellular space] ⇌ 2-hydroxy S-ibuprofen-glucuronide [periplasm]

28. Glucuronate transport in via proton symport (in),2-hydroxy S-ibuprofen-glucuronide, periplasmatic
   2-hydroxy S-ibuprofen-glucuronide [periplasm] + proton [periplasm] → 2-hydroxy S-ibuprofen-glucuronide [cytosol] + proton [cytosol]

29. beta-glucuronidase reaction product export,2-hydroxy-S-ibuprofen, periplasmatic
   2-hydroxy-S-ibuprofen [cytosol] → 2-hydroxy-S-ibuprofen [periplasm]

30. 2-hydroxy-S-ibuprofen diffusion extracellular to periplasm
   2-hydroxy-S-ibuprofen [extracellular space] ⇌ 2-hydroxy-S-ibuprofen [periplasm]

31. 2-Hydroxyphenylacetate diffusion extracellular to periplasm
   2-Hydroxyphenylacetate [extracellular space] ⇌ 2-Hydroxyphenylacetate [periplasm]

32. 2-Hydroxyphenylacetate transport in via proton symport reversible, periplasmatic
   2-Hydroxyphenylacetate [periplasm] + proton [periplasm] ⇌ 2-Hydroxyphenylacetate [cytosol] + proton [cytosol]

33. 2-Oxobutanoate diffusion extracellular to periplasm
   2-Oxobutanoate [extracellular space] ⇌ 2-Oxobutanoate [periplasm]

34. 2-Oxobutanoate transport via proton symport, reversible, periplasmatic
   2-Oxobutanoate [periplasm] + proton [periplasm] ⇌ 2-Oxobutanoate [cytosol] + proton [cytosol]

35. 2-Hydroxy Carbamazepine Glucuronide diffusion extracellular to periplasm
   2-Hydroxy Carbamazepine Glucuronide [extracellular space] ⇌ 2-Hydroxy Carbamazepine Glucuronide [periplasm]

36. Glucuronate transport in via proton symport 2-Hydroxy Carbamazepine Glucuronide, periplasmatic
   2-Hydroxy Carbamazepine Glucuronide [periplasm] + proton [periplasm] → 2-Hydroxy Carbamazepine Glucuronide [cytosol] + proton [cytosol]

37. beta-glucuronidase reaction product export 2-Hydroxycarbamazepine, periplasmatic
   2-Hydroxycarbamazepine [cytosol] → 2-Hydroxycarbamazepine [periplasm]

38. 2-Hydroxycarbamazepine diffusion extracellular to periplasm
   2-Hydroxycarbamazepine [extracellular space] ⇌ 2-Hydroxycarbamazepine [periplasm]

39. 2-Hydroxymetronidazole Glucuronide diffusion extracellular to periplasm
   2-Hydroxymetronidazole Glucuronide [extracellular space] ⇌ 2-Hydroxymetronidazole Glucuronide [periplasm]

40. Glucuronate transport in via proton symport 2-Hydroxymetronidazole Glucuronide, periplasmatic
   2-Hydroxymetronidazole Glucuronide [periplasm] + proton [periplasm] → 2-Hydroxymetronidazole Glucuronide [cytosol] + proton [cytosol]

41. beta-glucuronidase reaction product export 2-Hydroxymetronidazole, periplasmatic
   2-Hydroxymetronidazole [cytosol] → 2-Hydroxymetronidazole [periplasm]

42. 2-Hydroxymetronidazole diffusion extracellular to periplasm
   2-Hydroxymetronidazole [extracellular space] ⇌ 2-Hydroxymetronidazole [periplasm]

43. L-dopa diffusion extracellular to periplasm
   L-dopa [extracellular space] ⇌ L-dopa [periplasm]

44. L-Dopa/Dopamine antiport, periplasmatic
   L-dopa [periplasm] + Dopamine [cytosol] ⇌ L-dopa [cytosol] + Dopamine [periplasm]

45. Dopamine diffusion extracellular to periplasm
   Dopamine [extracellular space] ⇌ Dopamine [periplasm]

46. 3-hydroxy S-ibuprofen-glucuronide diffusion extracellular to periplasm
   3-hydroxy S-ibuprofen-glucuronide [extracellular space] ⇌ 3-hydroxy S-ibuprofen-glucuronide [periplasm]

47. Glucuronate transport in via proton symport (in),3-hydroxy S-ibuprofen-glucuronide, periplasmatic
   3-hydroxy S-ibuprofen-glucuronide [periplasm] + proton [periplasm] → 3-hydroxy S-ibuprofen-glucuronide [cytosol] + proton [cytosol]

48. beta-glucuronidase reaction product export,3-hydroxy S-ibuprofen, periplasmatic
   3-hydroxy S-ibuprofen [cytosol] → 3-hydroxy S-ibuprofen [periplasm]

49. 3-hydroxy S-ibuprofen diffusion extracellular to periplasm
   3-hydroxy S-ibuprofen [extracellular space] ⇌ 3-hydroxy S-ibuprofen [periplasm]

50. beta-glucuronidase reaction product export 3-methoxy-acetaminophen, periplasmatic
   3-methoxy-acetaminophen [cytosol] → 3-methoxy-acetaminophen [periplasm]

51. 3-methoxy-acetaminophen diffusion extracellular to periplasm
   3-methoxy-acetaminophen [extracellular space] ⇌ 3-methoxy-acetaminophen [periplasm]

52. 3-Hydroxy Carbamazepine Glucuronide diffusion extracellular to periplasm
   3-Hydroxy Carbamazepine Glucuronide [extracellular space] ⇌ 3-Hydroxy Carbamazepine Glucuronide [periplasm]

53. Glucuronate transport in via proton symport 3-Hydroxy Carbamazepine Glucuronide, periplasmatic
   3-Hydroxy Carbamazepine Glucuronide [periplasm] + proton [periplasm] → 3-Hydroxy Carbamazepine Glucuronide [cytosol] + proton [cytosol]

54. beta-glucuronidase reaction product export 3-Hydroxycarbamazepine, periplasmatic
   3-Hydroxycarbamazepine [cytosol] → 3-Hydroxycarbamazepine [periplasm]

55. 3-Hydroxycarbamazepine diffusion extracellular to periplasm
   3-Hydroxycarbamazepine [extracellular space] ⇌ 3-Hydroxycarbamazepine [periplasm]

56. 3-Hydroxydesloratadine Glucuronide diffusion extracellular to periplasm
   3-Hydroxydesloratadine Glucuronide [extracellular space] ⇌ 3-Hydroxydesloratadine Glucuronide [periplasm]

57. Glucuronate transport in via proton symport 3-Hydroxydesloratadine Glucuronide, periplasmatic
   3-Hydroxydesloratadine Glucuronide [periplasm] + proton [periplasm] → 3-Hydroxydesloratadine Glucuronide [cytosol] + proton [cytosol]

58. beta-glucuronidase reaction product export 3-Hydroxydesloratadine, periplasmatic
   3-Hydroxydesloratadine [cytosol] → 3-Hydroxydesloratadine [periplasm]

59. 3-Hydroxydesloratadine diffusion extracellular to periplasm
   3-Hydroxydesloratadine [extracellular space] ⇌ 3-Hydroxydesloratadine [periplasm]

60. 3-Hydroxy N-Desethylamiodarone Glucuronide (3-Hydroxy_MDEA_Glc) (M15) diffusion extracellular to periplasm
   3-Hydroxy N-Desethylamiodarone Glucuronide (3-Hydroxy_MDEA_Glc) (M15) [extracellular space] ⇌ 3-Hydroxy N-Desethylamiodarone Glucuronide (3-Hydroxy_MDEA_Glc) (M15) [periplasm]

61. Glucuronate transport in via proton symport 3-Hydroxy N-Desethylamiodarone Glucuronide (3-Hydroxy_MDEA_Glc) (M15), periplasmatic
   3-Hydroxy N-Desethylamiodarone Glucuronide (3-Hydroxy_MDEA_Glc) (M15) [periplasm] + proton [periplasm] → 3-Hydroxy N-Desethylamiodarone Glucuronide (3-Hydroxy_MDEA_Glc) (M15) [cytosol] + proton [cytosol]

62. beta-glucuronidase reaction product export 3-Hydroxy N-Desethylamiodarone (3-Hydroxy_MDEA) (M8), periplasmatic
   3-Hydroxy N-Desethylamiodarone (3-Hydroxy_MDEA) (M8) [cytosol] → 3-Hydroxy N-Desethylamiodarone (3-Hydroxy_MDEA) (M8) [periplasm]

63. 3-Hydroxy N-Desethylamiodarone (3-Hydroxy_MDEA) (M8) diffusion extracellular to periplasm
   3-Hydroxy N-Desethylamiodarone (3-Hydroxy_MDEA) (M8) [extracellular space] ⇌ 3-Hydroxy N-Desethylamiodarone (3-Hydroxy_MDEA) (M8) [periplasm]

64. 3-Hydroxymorphinan O-Glucuronide diffusion extracellular to periplasm
   3-Hydroxymorphinan O-Glucuronide [extracellular space] ⇌ 3-Hydroxymorphinan O-Glucuronide [periplasm]

65. Glucuronate transport in via proton symport 3-Hydroxymorphinan O-Glucuronide, periplasmatic
   3-Hydroxymorphinan O-Glucuronide [periplasm] + proton [periplasm] → 3-Hydroxymorphinan O-Glucuronide [cytosol] + proton [cytosol]

66. beta-glucuronidase reaction product export 3-Hydroxymorphinan, periplasmatic
   3-Hydroxymorphinan [cytosol] → 3-Hydroxymorphinan [periplasm]

67. 3-Hydroxymorphinan diffusion extracellular to periplasm
   3-Hydroxymorphinan [extracellular space] ⇌ 3-Hydroxymorphinan [periplasm]

68. 4-Aminobutanoate diffusion extracellular to periplasm
   4-Aminobutanoate [extracellular space] ⇌ 4-Aminobutanoate [periplasm]

69. 4-aminobutyrate reversible transport in via proton symport, irreversible, periplasmatic
   4-Aminobutanoate [periplasm] + proton [periplasm] → 4-Aminobutanoate [cytosol] + proton [cytosol]

70. 4-aminobutyrate/glutamate antiport, periplasmatic
   4-Aminobutanoate [cytosol] + L-glutamate [periplasm] ⇌ 4-Aminobutanoate [periplasm] + L-glutamate [cytosol]

71. 4-Aminobenzoate diffusion extracellular to periplasm
   4-Aminobenzoate [extracellular space] ⇌ 4-Aminobenzoate [periplasm]

72. 4-aminobenzoic acid transport via proton symport, periplasmatic
   4-Aminobenzoate [periplasm] + proton [periplasm] → 4-Aminobenzoate [cytosol] + proton [cytosol]

73. 4-Dehydroxytempol 1-O-Glucuronide diffusion extracellular to periplasm
   4-Dehydroxytempol 1-O-Glucuronide [extracellular space] ⇌ 4-Dehydroxytempol 1-O-Glucuronide [periplasm]

74. Glucuronate transport in via proton symport 4-Dehydroxytempol 1-O-Glucuronide, periplasmatic
   4-Dehydroxytempol 1-O-Glucuronide [periplasm] + proton [periplasm] → 4-Dehydroxytempol 1-O-Glucuronide [cytosol] + proton [cytosol]

75. beta-glucuronidase reaction product export 4-Dehydroxytempol, periplasmatic
   4-Dehydroxytempol [cytosol] → 4-Dehydroxytempol [periplasm]

76. 4-Dehydroxytempol diffusion extracellular to periplasm
   4-Dehydroxytempol [extracellular space] ⇌ 4-Dehydroxytempol [periplasm]

77. 4-OH-midazolam-glucuronide diffusion extracellular to periplasm
   4-OH-midazolam-glucuronide [extracellular space] ⇌ 4-OH-midazolam-glucuronide [periplasm]

78. Glucuronate transport in via proton symport 4-OH-midazolam-glucuronide, periplasmatic
   4-OH-midazolam-glucuronide [periplasm] + proton [periplasm] → 4-OH-midazolam-glucuronide [cytosol] + proton [cytosol]

79. beta-glucuronidase reaction product export 4-OH-midazolam, periplasmatic
   4-OH-midazolam [cytosol] → 4-OH-midazolam [periplasm]

80. 4-OH-midazolam diffusion extracellular to periplasm
   4-OH-midazolam [extracellular space] ⇌ 4-OH-midazolam [periplasm]

81. 4-Hydroxydiclofenac Glucuronide diffusion extracellular to periplasm
   4-Hydroxydiclofenac Glucuronide [extracellular space] ⇌ 4-Hydroxydiclofenac Glucuronide [periplasm]

82. Glucuronate transport in via proton symport 4-Hydroxydiclofenac Glucuronide, periplasmatic
   4-Hydroxydiclofenac Glucuronide [periplasm] + proton [periplasm] → 4-Hydroxydiclofenac Glucuronide [cytosol] + proton [cytosol]

83. beta-glucuronidase reaction product export 4-Hydroxydiclofenac, periplasmatic
   4-Hydroxydiclofenac [cytosol] → 4-Hydroxydiclofenac [periplasm]

84. 4-Hydroxydiclofenac diffusion extracellular to periplasm
   4-Hydroxydiclofenac [extracellular space] ⇌ 4-Hydroxydiclofenac [periplasm]

85. 4-Hydroxybenzyl Ketoprofen Glucuronide diffusion extracellular to periplasm
   4-Hydroxybenzyl Ketoprofen Glucuronide [extracellular space] ⇌ 4-Hydroxybenzyl Ketoprofen Glucuronide [periplasm]

86. Glucuronate transport in via proton symport 4-Hydroxybenzyl Ketoprofen Glucuronide, periplasmatic
   4-Hydroxybenzyl Ketoprofen Glucuronide [periplasm] + proton [periplasm] → 4-Hydroxybenzyl Ketoprofen Glucuronide [cytosol] + proton [cytosol]

87. beta-glucuronidase reaction product export 4-Hydroxybenzyl Ketoprofen, periplasmatic
   4-Hydroxybenzyl Ketoprofen [cytosol] → 4-Hydroxybenzyl Ketoprofen [periplasm]

88. 4-Hydroxybenzyl Ketoprofen diffusion extracellular to periplasm
   4-Hydroxybenzyl Ketoprofen [extracellular space] ⇌ 4-Hydroxybenzyl Ketoprofen [periplasm]

89. 4-Hydroxy Levamisole Glucuronide diffusion extracellular to periplasm
   4-Hydroxy Levamisole Glucuronide [extracellular space] ⇌ 4-Hydroxy Levamisole Glucuronide [periplasm]

90. Glucuronate transport in via proton symport 4-Hydroxy Levamisole Glucuronide, periplasmatic
   4-Hydroxy Levamisole Glucuronide [periplasm] + proton [periplasm] → 4-Hydroxy Levamisole Glucuronide [cytosol] + proton [cytosol]

91. beta-glucuronidase reaction product export 4-Hydroxy Levamisole (M1), periplasmatic
   4-Hydroxy Levamisole (M1) [cytosol] → 4-Hydroxy Levamisole (M1) [periplasm]

92. 4-Hydroxy Levamisole (M1) diffusion extracellular to periplasm
   4-Hydroxy Levamisole (M1) [extracellular space] ⇌ 4-Hydroxy Levamisole (M1) [periplasm]

93. 4-Hydroxymethamphetamine Glucuronide diffusion extracellular to periplasm
   4-Hydroxymethamphetamine Glucuronide [extracellular space] ⇌ 4-Hydroxymethamphetamine Glucuronide [periplasm]

94. Glucuronate transport in via proton symport 4-Hydroxymethamphetamine Glucuronide, periplasmatic
   4-Hydroxymethamphetamine Glucuronide [periplasm] + proton [periplasm] → 4-Hydroxymethamphetamine Glucuronide [cytosol] + proton [cytosol]

95. beta-glucuronidase reaction product export 4-Hydroxymethamphetamine, periplasmatic
   4-Hydroxymethamphetamine [cytosol] → 4-Hydroxymethamphetamine [periplasm]

96. 4-Hydroxymethamphetamine diffusion extracellular to periplasm
   4-Hydroxymethamphetamine [extracellular space] ⇌ 4-Hydroxymethamphetamine [periplasm]

97. 4-Hydroxypropranolol Glucuronide diffusion extracellular to periplasm
   4-Hydroxypropranolol Glucuronide [extracellular space] ⇌ 4-Hydroxypropranolol Glucuronide [periplasm]

98. Glucuronate transport in via proton symport 4-Hydroxypropranolol Glucuronide, periplasmatic
   4-Hydroxypropranolol Glucuronide [periplasm] + proton [periplasm] → 4-Hydroxypropranolol Glucuronide [cytosol] + proton [cytosol]

99. beta-glucuronidase reaction product export 4-Hydroxypropanolol, periplasmatic
   4-Hydroxypropanolol [cytosol] → 4-Hydroxypropanolol [periplasm]

100. 4-Hydroxypropanolol diffusion extracellular to periplasm
   4-Hydroxypropanolol [extracellular space] ⇌ 4-Hydroxypropanolol [periplasm]

101. 4-Hydroxy Triazolam Glucuronide diffusion extracellular to periplasm
   4-Hydroxy Triazolam Glucuronide [extracellular space] ⇌ 4-Hydroxy Triazolam Glucuronide [periplasm]

102. Glucuronate transport in via proton symport 4-Hydroxy Triazolam Glucuronide, periplasmatic
   4-Hydroxy Triazolam Glucuronide [periplasm] + proton [periplasm] → 4-Hydroxy Triazolam Glucuronide [cytosol] + proton [cytosol]

103. beta-glucuronidase reaction product export 4-Hydroxytriazolam, periplasmatic
   4-Hydroxytriazolam [cytosol] → 4-Hydroxytriazolam [periplasm]

104. 4-Hydroxytriazolam diffusion extracellular to periplasm
   4-Hydroxytriazolam [extracellular space] ⇌ 4-Hydroxytriazolam [periplasm]

105. 4-Hydroxyvoriconazole Glucuronide diffusion extracellular to periplasm
   4-Hydroxyvoriconazole Glucuronide [extracellular space] ⇌ 4-Hydroxyvoriconazole Glucuronide [periplasm]

106. Glucuronate transport in via proton symport 4-Hydroxyvoriconazole Glucuronide, periplasmatic
   4-Hydroxyvoriconazole Glucuronide [periplasm] + proton [periplasm] → 4-Hydroxyvoriconazole Glucuronide [cytosol] + proton [cytosol]

107. beta-glucuronidase reaction product export 4-Hydroxyvoriconazole, periplasmatic
   4-Hydroxyvoriconazole [cytosol] → 4-Hydroxyvoriconazole [periplasm]

108. 4-Hydroxyvoriconazole diffusion extracellular to periplasm
   4-Hydroxyvoriconazole [extracellular space] ⇌ 4-Hydroxyvoriconazole [periplasm]

109. 5-aminosalicylic acid (Mesalamine) diffusion extracellular to periplasm
   5-Aminosalicylic Acid (Mesalamine) [extracellular space] ⇌ 5-Aminosalicylic Acid (Mesalamine) [periplasm]

110. 5-aminosalicylic acid permease, periplasmatic
   5-Aminosalicylic Acid (Mesalamine) [periplasm] ⇌ 5-Aminosalicylic Acid (Mesalamine) [cytosol]

111. 5-Fluorouracil diffusion extracellular to periplasm
   5-Fluorouracil [extracellular space] ⇌ 5-Fluorouracil [periplasm]

112. 5-Fluorouracil transport via Faciliated Diffusion, periplasmatic
   5-Fluorouracil [periplasm] ⇌ 5-Fluorouracil [cytosol]

113. 5-Methyltetrahydrofolate diffusion extracellular to periplasm
   5-Methyltetrahydrofolate [extracellular space] ⇌ 5-Methyltetrahydrofolate [periplasm]

114. 5-hydroxy-fluvastatin-glucuronide diffusion extracellular to periplasm
   5-hydroxy-fluvastatin-glucuronide [extracellular space] ⇌ 5-hydroxy-fluvastatin-glucuronide [periplasm]

115. Glucuronate transport in via proton symport 5-hydroxy-fluvastatin-glucuronide, periplasmatic
   5-hydroxy-fluvastatin-glucuronide [periplasm] + proton [periplasm] → 5-hydroxy-fluvastatin-glucuronide [cytosol] + proton [cytosol]

116. beta-glucuronidase reaction product export 5-hydroxy-fluvastatin, periplasmatic
   5-hydroxy-fluvastatin [cytosol] → 5-hydroxy-fluvastatin [periplasm]

117. 5-hydroxy-fluvastatin diffusion extracellular to periplasm
   5-hydroxy-fluvastatin [extracellular space] ⇌ 5-hydroxy-fluvastatin [periplasm]

118. 5-Hydroxy-Sulfapyridine-O-Glucuronide diffusion extracellular to periplasm
   5-Hydroxy-Sulfapyridine-O-Glucuronide [extracellular space] ⇌ 5-Hydroxy-Sulfapyridine-O-Glucuronide [periplasm]

119. Glucuronate transport in via proton symport 5-Hydroxy-Sulfapyridine-O-Glucuronide, periplasmatic
   5-Hydroxy-Sulfapyridine-O-Glucuronide [periplasm] + proton [periplasm] → 5-Hydroxy-Sulfapyridine-O-Glucuronide [cytosol] + proton [cytosol]

120. beta-glucuronidase reaction product export 5-Hydroxy-Sulfapyridine, periplasmatic
   5-Hydroxy-Sulfapyridine [cytosol] → 5-Hydroxy-Sulfapyridine [periplasm]

121. 5-Hydroxy-Sulfapyridine diffusion extracellular to periplasm
   5-Hydroxy-Sulfapyridine [extracellular space] ⇌ 5-Hydroxy-Sulfapyridine [periplasm]

122. 6-beta-OH-gliclazide-glucuronide diffusion extracellular to periplasm
   6-beta-OH-gliclazide-glucuronide [extracellular space] ⇌ 6-beta-OH-gliclazide-glucuronide [periplasm]

123. Glucuronate transport in via proton symport 6-beta-OH-gliclazide-glucuronide, periplasmatic
   6-beta-OH-gliclazide-glucuronide [periplasm] + proton [periplasm] → 6-beta-OH-gliclazide-glucuronide [cytosol] + proton [cytosol]

124. beta-glucuronidase reaction product export 6-beta-OH-gliclazide, periplasmatic
   6-beta-OH-gliclazide [cytosol] → 6-beta-OH-gliclazide [periplasm]

125. 6-beta-OH-gliclazide diffusion extracellular to periplasm
   6-beta-OH-gliclazide [extracellular space] ⇌ 6-beta-OH-gliclazide [periplasm]

126. 6-hydroxy-fluvastatin-glucuronide diffusion extracellular to periplasm
   6-hydroxy-fluvastatin-glucuronide [extracellular space] ⇌ 6-hydroxy-fluvastatin-glucuronide [periplasm]

127. Glucuronate transport in via proton symport 6-hydroxy-fluvastatin-glucuronide, periplasmatic
   6-hydroxy-fluvastatin-glucuronide [periplasm] + proton [periplasm] → 6-hydroxy-fluvastatin-glucuronide [cytosol] + proton [cytosol]

128. beta-glucuronidase reaction product export 6-hydroxy-fluvastatin, periplasmatic
   6-hydroxy-fluvastatin [cytosol] → 6-hydroxy-fluvastatin [periplasm]

129. 6-hydroxy-fluvastatin diffusion extracellular to periplasm
   6-hydroxy-fluvastatin [extracellular space] ⇌ 6-hydroxy-fluvastatin [periplasm]

130. 7-Aminoclonazepam diffusion extracellular to periplasm
   7-Aminoclonazepam [extracellular space] ⇌ 7-Aminoclonazepam [periplasm]

131. 7-beta-OH-gliclazide-glucuronide diffusion extracellular to periplasm
   7-beta-OH-gliclazide-glucuronide [extracellular space] ⇌ 7-beta-OH-gliclazide-glucuronide [periplasm]

132. Glucuronate transport in via proton symport (in),7-beta-OH-gliclazide-glucuronide, periplasmatic
   7-beta-OH-gliclazide-glucuronide [periplasm] + proton [periplasm] → 7-beta-OH-gliclazide-glucuronide [cytosol] + proton [cytosol]

133. beta-glucuronidase reaction product export,7-beta-OH-gliclazide, periplasmatic
   7-beta-OH-gliclazide [cytosol] → 7-beta-OH-gliclazide [periplasm]

134. 7-beta-OH-gliclazide diffusion extracellular to periplasm
   7-beta-OH-gliclazide [extracellular space] ⇌ 7-beta-OH-gliclazide [periplasm]

135. 7-Dehydrochenodeoxycholate diffusion extracellular to periplasm
   7-Dehydrochenodeoxycholate [extracellular space] ⇌ 7-Dehydrochenodeoxycholate [periplasm]

136. 3alpha,12alpha-Dihydroxy-7-oxo-5beta-cholanate diffusion extracellular to periplasm
   3alpha,12alpha-Dihydroxy-7-oxo-5beta-cholanate [extracellular space] ⇌ 3alpha,12alpha-Dihydroxy-7-oxo-5beta-cholanate [periplasm]

137. Bile acid transport, 7-Dehydrocholate, periplasmatic
   3alpha,12alpha-Dihydroxy-7-oxo-5beta-cholanate [periplasm] + proton [periplasm] ⇌ 3alpha,12alpha-Dihydroxy-7-oxo-5beta-cholanate [cytosol] + proton [cytosol]

138. 7-hydroxy-Efavirenz Glucuronide diffusion extracellular to periplasm
   7-hydroxy-Efavirenz Glucuronide [extracellular space] ⇌ 7-hydroxy-Efavirenz Glucuronide [periplasm]

139. Glucuronate transport in via proton symport 7-hydroxy-Efavirenz Glucuronide, periplasmatic
   7-hydroxy-Efavirenz Glucuronide [periplasm] + proton [periplasm] → 7-hydroxy-Efavirenz Glucuronide [cytosol] + proton [cytosol]

140. beta-glucuronidase reaction product export 7-hydroxy-Efavirenz, periplasmatic
   7-hydroxy-Efavirenz [cytosol] → 7-hydroxy-Efavirenz [periplasm]

141. 7-hydroxy-Efavirenz diffusion extracellular to periplasm
   7-hydroxy-Efavirenz [extracellular space] ⇌ 7-hydroxy-Efavirenz [periplasm]

142. 8,14-Dihydroxyefavirenz Glucuronide diffusion extracellular to periplasm
   8,14-Dihydroxyefavirenz Glucuronide [extracellular space] ⇌ 8,14-Dihydroxyefavirenz Glucuronide [periplasm]

143. Glucuronate transport in via proton symport 8 14-Dihydroxyefavirenz Glucuronide, periplasmatic
   8,14-Dihydroxyefavirenz Glucuronide [periplasm] + proton [periplasm] → 8,14-Dihydroxyefavirenz Glucuronide [cytosol] + proton [cytosol]

144. beta-glucuronidase reaction product export 8 14-Dihydroxyefavirenz, periplasmatic
   8,14-Dihydroxyefavirenz [cytosol] → 8,14-Dihydroxyefavirenz [periplasm]

145. 8,14-Dihydroxyefavirenz diffusion extracellular to periplasm
   8,14-Dihydroxyefavirenz [extracellular space] ⇌ 8,14-Dihydroxyefavirenz [periplasm]

146. 8-hydroxy-Efavirenz Glucuronide diffusion extracellular to periplasm
   8-hydroxy-Efavirenz Glucuronide [extracellular space] ⇌ 8-hydroxy-Efavirenz Glucuronide [periplasm]

147. Glucuronate transport in via proton symport 8-hydroxy-Efavirenz Glucuronide, periplasmatic
   8-hydroxy-Efavirenz Glucuronide [periplasm] + proton [periplasm] → 8-hydroxy-Efavirenz Glucuronide [cytosol] + proton [cytosol]

148. beta-glucuronidase reaction product export 8-hydroxy-Efavirenz, periplasmatic
   8-hydroxy-Efavirenz [cytosol] → 8-hydroxy-Efavirenz [periplasm]

149. 8-hydroxy-Efavirenz diffusion extracellular to periplasm
   8-hydroxy-Efavirenz [extracellular space] ⇌ 8-hydroxy-Efavirenz [periplasm]

150. N-Acetyl-5-Aminosalicylic Acid permease, periplasmatic
   N-Acetyl-5-Aminosalicylic Acid [cytosol] ⇌ N-Acetyl-5-Aminosalicylic Acid [periplasm]

151. N-Acetyl-5-Aminosalicylic Acid diffusion extracellular to periplasm
   N-Acetyl-5-Aminosalicylic Acid [extracellular space] ⇌ N-Acetyl-5-Aminosalicylic Acid [periplasm]

152. acetoacetate diffusion extracellular to periplasm
   Acetoacetate [extracellular space] ⇌ Acetoacetate [periplasm]

153. Acetoacetate Transport via Proton Symport, periplasmatic
   Acetoacetate [periplasm] + proton [periplasm] ⇌ Acetoacetate [cytosol] + proton [cytosol]

154. acetaldehyde diffusion extracellular to periplasm
   Acetaldehyde [extracellular space] ⇌ Acetaldehyde [periplasm]

155. Acetaldehyde Reversible Transport, periplasmatic
   Acetaldehyde [periplasm] ⇌ Acetaldehyde [cytosol]

156. N-acetyl-D-glucosamine diffusion extracellular to periplasm
   N-acetyl-D-glucosamine [extracellular space] ⇌ N-acetyl-D-glucosamine [periplasm]

157. N-Acetyl-D-glucosamine transport via PEP:Pyr PTS, periplasmatic
   N-acetyl-D-glucosamine [periplasm] + Phosphoenolpyruvate [cytosol] → N-acetyl-D-glucosamine 6-phosphate(2-) [cytosol] + Pyruvate [cytosol]

158. N-Acetylisoniazid permease, periplasmatic
   N-Acetylisoniazid [cytosol] ⇌ N-Acetylisoniazid [periplasm]

159. N-Acetylisoniazid diffusion extracellular to periplasm
   N-Acetylisoniazid [extracellular space] ⇌ N-Acetylisoniazid [periplasm]

160. Acetaminophen glucuronide diffusion extracellular to periplasm
   Acetaminophen glucuronide [extracellular space] ⇌ Acetaminophen glucuronide [periplasm]

161. Glucuronate transport in via proton symport Acetaminophen glucuronide, periplasmatic
   Acetaminophen glucuronide [periplasm] + proton [periplasm] → Acetaminophen glucuronide [cytosol] + proton [cytosol]

162. Acetaminophen Glucuronide diffusion extracellular to periplasm
   Acetaminophen Glucuronide [extracellular space] ⇌ Acetaminophen Glucuronide [periplasm]

163. Glucuronate transport in via proton symport Acetaminophen Glucuronide, periplasmatic
   Acetaminophen Glucuronide [periplasm] + proton [periplasm] → Acetaminophen Glucuronide [cytosol] + proton [cytosol]

164. beta-glucuronidase reaction product export Acetaminophen, periplasmatic
   acetaminophen/ paracetamol [cytosol] → acetaminophen/ paracetamol [periplasm]

165. acetaminophen/ paracetamol diffusion extracellular to periplasm
   acetaminophen/ paracetamol [extracellular space] ⇌ acetaminophen/ paracetamol [periplasm]

166. Acetyl 4-Aminobenzoylglycine Glucuronide diffusion extracellular to periplasm
   Acetyl 4-Aminobenzoylglycine Glucuronide [extracellular space] ⇌ Acetyl 4-Aminobenzoylglycine Glucuronide [periplasm]

167. Glucuronate transport in via proton symport Acetyl 4-Aminobenzoylglycine Glucuronide, periplasmatic
   Acetyl 4-Aminobenzoylglycine Glucuronide [periplasm] + proton [periplasm] → Acetyl 4-Aminobenzoylglycine Glucuronide [cytosol] + proton [cytosol]

168. beta-glucuronidase reaction product export Acetyl 4-Aminobenzoylglycine, periplasmatic
   Acetyl 4-Aminobenzoylglycine [cytosol] → Acetyl 4-Aminobenzoylglycine [periplasm]

169. Acetyl 4-Aminobenzoylglycine diffusion extracellular to periplasm
   Acetyl 4-Aminobenzoylglycine [extracellular space] ⇌ Acetyl 4-Aminobenzoylglycine [periplasm]

170. acetate diffusion extracellular to periplasm
   Acetate [extracellular space] ⇌ Acetate [periplasm]

171. acetate transporter, periplasmatic
   Acetate [periplasm] ⇌ Acetate [cytosol]

172. Adenosine diffusion extracellular to periplasm
   Adenosine [extracellular space] ⇌ Adenosine [periplasm]

173. Adenosine Transport Cnt3, periplasmatic
   Adenosine [periplasm] + proton [periplasm] ⇌ Adenosine [cytosol] + proton [cytosol]

174. Adenosylcobalamin diffusion extracellular to periplasm
   Adenosylcobalamin [extracellular space] ⇌ Adenosylcobalamin [periplasm]

175. Adenosylcobalamin transport via ABC system, periplasmatic
   Adenosylcobalamin [periplasm] + ATP [cytosol] + Water [cytosol] → Adenosylcobalamin [cytosol] + ADP [cytosol] + proton [cytosol] + hydrogenphosphate [cytosol]

176. Release of B12 by SIMPle Diffusion, periplasmatic
   Adenosylcobalamin [cytosol] → Adenosylcobalamin [periplasm]

177. 2-Oxoglutarate diffusion extracellular to periplasm
   2-Oxoglutarate [extracellular space] ⇌ 2-Oxoglutarate [periplasm]

178. 2-oxoglutarate reversible transport via symport, periplasmatic
   2-Oxoglutarate [periplasm] + proton [periplasm] ⇌ 2-Oxoglutarate [cytosol] + proton [cytosol]

179. L-alanyl-L-aspartate diffusion extracellular to periplasm
   L-alanyl-L-aspartate [extracellular space] ⇌ L-alanyl-L-aspartate [periplasm]

180. L-alanyl-L-aspartate transport via ABC system, periplasmatic
   L-alanyl-L-aspartate [periplasm] + ATP [cytosol] + Water [cytosol] → ADP [cytosol] + L-alanyl-L-aspartate [cytosol] + proton [cytosol] + hydrogenphosphate [cytosol]

181. L-alanyl-L-glutamine diffusion extracellular to periplasm
   L-alanyl-L-glutamine [extracellular space] ⇌ L-alanyl-L-glutamine [periplasm]

182. L-alanyl-L-glutamine transport via ABC system, periplasmatic
   L-alanyl-L-glutamine [periplasm] + ATP [cytosol] + Water [cytosol] → ADP [cytosol] + L-alanyl-L-glutamine [cytosol] + proton [cytosol] + hydrogenphosphate [cytosol]

183. L-alanyl-L-glutamate diffusion extracellular to periplasm
   L-alanyl-L-glutamate [extracellular space] ⇌ L-alanyl-L-glutamate [periplasm]

184. L-alanyl-L-glutamate transport via ABC system, periplasmatic
   L-alanyl-L-glutamate [periplasm] + ATP [cytosol] + Water [cytosol] → ADP [cytosol] + L-alanyl-L-glutamate [cytosol] + proton [cytosol] + hydrogenphosphate [cytosol]

185. L-alanylglycine diffusion extracellular to periplasm
   L-alanylglycine [extracellular space] ⇌ L-alanylglycine [periplasm]

186. L-alanylglycine transport via ABC system, periplasmatic
   L-alanylglycine [periplasm] + ATP [cytosol] + Water [cytosol] → ADP [cytosol] + L-alanylglycine [cytosol] + proton [cytosol] + hydrogenphosphate [cytosol]

187. L-alanyl-L-histidine diffusion extracellular to periplasm
   L-alanyl-L-histidine [extracellular space] ⇌ L-alanyl-L-histidine [periplasm]

188. L-alanyl-L-histidine transport via ABC system, periplasmatic
   L-alanyl-L-histidine [periplasm] + ATP [cytosol] + Water [cytosol] → ADP [cytosol] + L-alanyl-L-histidine [cytosol] + proton [cytosol] + hydrogenphosphate [cytosol]

189. L-alanyl-L-leucine diffusion extracellular to periplasm
   L-alanyl-L-leucine [extracellular space] ⇌ L-alanyl-L-leucine [periplasm]

190. L-alanyl-L-leucine transport via ABC system, periplasmatic
   L-alanyl-L-leucine [periplasm] + ATP [cytosol] + Water [cytosol] → ADP [cytosol] + L-alanyl-L-leucine [cytosol] + proton [cytosol] + hydrogenphosphate [cytosol]

191. L-alanyl-L-threonine diffusion extracellular to periplasm
   L-alanyl-L-threonine [extracellular space] ⇌ L-alanyl-L-threonine [periplasm]

192. L-alanyl-L-threonine transport via ABC system, periplasmatic
   L-alanyl-L-threonine [periplasm] + ATP [cytosol] + Water [cytosol] → ADP [cytosol] + L-alanyl-L-threonine [cytosol] + proton [cytosol] + hydrogenphosphate [cytosol]

193. D-alanine diffusion extracellular to periplasm
   D-alanine [extracellular space] ⇌ D-alanine [periplasm]

194. D-Alanine Transport via Proton Symport, periplasmatic
   D-alanine [periplasm] + proton [periplasm] ⇌ D-alanine [cytosol] + proton [cytosol]

195. L-alanine diffusion extracellular to periplasm
   L-alanine [extracellular space] ⇌ L-alanine [periplasm]

196. Transport of Alanine via Pat4, periplasmatic
   L-alanine [periplasm] ⇌ L-alanine [cytosol]

197. L-alanine transport in via proton symport, periplasmatic
   L-alanine [periplasm] + proton [periplasm] → L-alanine [cytosol] + proton [cytosol]

198. Allantoin diffusion extracellular to periplasm
   Allantoin [extracellular space] ⇌ Allantoin [periplasm]

199. Allatoin transport in via proton symport, periplasmatic
   Allantoin [periplasm] + proton [periplasm] ⇌ Allantoin [cytosol] + proton [cytosol]

200. 4-Hydroxyalprazolam Glucuronide diffusion extracellular to periplasm
   4-Hydroxyalprazolam Glucuronide [extracellular space] ⇌ 4-Hydroxyalprazolam Glucuronide [periplasm]

201. Glucuronate transport in via proton symport 4-Hydroxyalprazolam Glucuronide, periplasmatic
   4-Hydroxyalprazolam Glucuronide [periplasm] + proton [periplasm] → 4-Hydroxyalprazolam Glucuronide [cytosol] + proton [cytosol]

202. beta-glucuronidase reaction product export 4-Hydroxyalprazolam, periplasmatic
   4-Hydroxyalprazolam [cytosol] → 4-Hydroxyalprazolam [periplasm]

203. 4-Hydroxyalprazolam diffusion extracellular to periplasm
   4-Hydroxyalprazolam [extracellular space] ⇌ 4-Hydroxyalprazolam [periplasm]

204. Alpha-Hydroxyalprazolam Glucuronide diffusion extracellular to periplasm
   Alpha-Hydroxyalprazolam Glucuronide [extracellular space] ⇌ Alpha-Hydroxyalprazolam Glucuronide [periplasm]

205. Glucuronate transport in via proton symport Alpha-Hydroxyalprazolam Glucuronide, periplasmatic
   Alpha-Hydroxyalprazolam Glucuronide [periplasm] + proton [periplasm] → Alpha-Hydroxyalprazolam Glucuronide [cytosol] + proton [cytosol]

206. beta-glucuronidase reaction product export Alpha-Hydroxyalprazolam, periplasmatic
   Alpha-Hydroxyalprazolam [cytosol] → Alpha-Hydroxyalprazolam [periplasm]

207. Alpha-Hydroxyalprazolam diffusion extracellular to periplasm
   Alpha-Hydroxyalprazolam [extracellular space] ⇌ Alpha-Hydroxyalprazolam [periplasm]

208. Desmethylalfentanil Glucuronide (AM14 Glucuronide) diffusion extracellular to periplasm
   Desmethylalfentanil Glucuronide (AM14 Glucuronide) [extracellular space] ⇌ Desmethylalfentanil Glucuronide (AM14 Glucuronide) [periplasm]

209. Glucuronate transport in via proton symport Desmethylalfentanil Glucuronide (AM14 Glucuronide), periplasmatic
   Desmethylalfentanil Glucuronide (AM14 Glucuronide) [periplasm] + proton [periplasm] → Desmethylalfentanil Glucuronide (AM14 Glucuronide) [cytosol] + proton [cytosol]

210. beta-glucuronidase reaction product export Desmethylalfentanil (AM14), periplasmatic
   Desmethylalfentanil (AM14) [cytosol] → Desmethylalfentanil (AM14) [periplasm]

211. Desmethylalfentanil (AM14) diffusion extracellular to periplasm
   Desmethylalfentanil (AM14) [extracellular space] ⇌ Desmethylalfentanil (AM14) [periplasm]

212. beta-glucuronidase reaction product export AM1c (cyclosporine), periplasmatic
   AM1c (cyclosporine) [cytosol] → AM1c (cyclosporine) [periplasm]

Subsystem: Transport, periplasmatic